Pathway: Monobactam biosynthesis - Campylobacter jejuni subsp. jejuni YH001
KEGG pathway cjy00261
Organism: Campylobacter jejuni subsp. jejuni YH001 (Prokaryotes > Bacteria > Campylobacterota > Campylobacter)
Derived from the reference map by orthology, which does not show that the pathway is active here.
Class: Metabolism > Biosynthesis of other secondary metabolites

Reactions
* L-Aspartate => 4-Phospho-L-aspartate. ATP + L-Aspartate <=> ADP + 4-Phospho-L-aspartate (R00480, EC 2.7.2.4). Catalysed by aspartate kinase: lysC (QZ67_00596).
* Sulfate => Adenylyl sulfate. ATP + Sulfate <=> Diphosphate + Adenylyl sulfate (R00529, EC 2.7.7.4). Catalysed by sulfate adenylyltransferase: QZ67_01734.
* Pyruvate + L-Aspartate 4-semialdehyde => (2S,4S)-4-Hydroxy-2,3,4,5-tetrahydrodipicolinate. L-Aspartate 4-semialdehyde + Pyruvate <=> (2S,4S)-4-Hydroxy-2,3,4,5-tetrahydrodipicolinate + H2O (R10147, EC 4.3.3.7). Catalysed by 4-hydroxy-tetrahydrodipicolinate synthase: dapA (QZ67_00874).
* (2S,4S)-4-Hydroxy-2,3,4,5-tetrahydrodipicolinate => 2,3,4,5-Tetrahydrodipicolinate. 2,3,4,5-Tetrahydrodipicolinate + NAD+ + H2O <=> (2S,4S)-4-Hydroxy-2,3,4,5-tetrahydrodipicolinate + NADH + H+ (R04198, EC 1.17.1.8). Catalysed by 4-hydroxy-tetrahydrodipicolinate reductase: dapB (QZ67_00210).
* (2S,4S)-4-Hydroxy-2,3,4,5-tetrahydrodipicolinate => 2,3,4,5-Tetrahydrodipicolinate. 2,3,4,5-Tetrahydrodipicolinate + NADP+ + H2O <=> (2S,4S)-4-Hydroxy-2,3,4,5-tetrahydrodipicolinate + NADPH + H+ (R04199, EC 1.17.1.8). Catalysed by 4-hydroxy-tetrahydrodipicolinate reductase: dapB.

Other genes on the map
* asd (QZ67_01096): aspartate-semialdehyde dehydrogenase [K00133; EC 1.2.1.11]
